Fructose and Mannose Metabolism in an organism or community that the file does not name
Subsystem of rbc (TOP)_flat (matthiaskoenig/sbmlutils), a genome-scale metabolic model of an organism or community that the file does not name. It holds 8 reactions and 23 genes.

1. Hexokinase (D-mannose:ATP) (fba__HEX4)
   ATP + D-Mannose → ADP + H+ + D-Mannose 6-phosphate  (cytosol)
   Genes: Flj22761_AT1 or Hk1_AT5 or Hk1_AT4 or Hk1_AT1 or Hk1_AT3 or Hk1_AT2 or Hk3_AT1 or Hk2_AT1

2. Mannose-6-phosphate isomerase (fba__MAN6PI)
   D-Mannose 6-phosphate ⇌ D-Fructose 6-phosphate  (cytosol)
   Genes: Mpi_AT1

3. 6 phosphofructo 2 kinase (fba__PFK26)
   ATP + D-Fructose 6-phosphate → ADP + D Fructose 2 6 bisphosphate C6H10O12P2 + H+  (cytosol)
   Genes: Pfkfb3_AT1 or Pfkfb1_AT1 or Pfkfb4_AT1 or Pfkfb2_AT1

4. Fructose 2 6 bisphosphate 2 phosphatase (fba__FBP26)
   D Fructose 2 6 bisphosphate C6H10O12P2 + H2O → D-Fructose 6-phosphate + Phosphate  (cytosol)
   Genes: Fbp2_AT1 or Pfkfb3_AT1 or Pfkfb4_AT1 or Pfkfb1_AT1 or Pfkfb2_AT1 or Fbp1_AT1

5. Phosphomannomutase (fba__PMANM)
   D-Mannose 1-phosphate ⇌ D-Mannose 6-phosphate  (cytosol)
   Genes: Pgm2 or Pmm2_AT1

6. D sorbitol reductase (fba__SBTR)
   D-Glucose + H+ + Nicotinamide adenine dinucleotide phosphate - reduced → Nicotinamide adenine dinucleotide phosphate + D-Sorbitol  (cytosol)
   Genes: Akr1a1_AT2 or Akr7a2_AT1 or Akr1a1_AT1 or Akr1b1_AT1

7. D sorbitol dehydrogenase  D fructose producing (fba__SBTD_D2)
   Nicotinamide adenine dinucleotide + D-Sorbitol → D-Fructose + H+ + Nicotinamide adenine dinucleotide - reduced  (cytosol)
   Genes: fba__S or fba__d_AT1

8. Hexokinase (D-fructose:ATP) (fba__HEX7)
   ATP + D-Fructose → ADP + D-Fructose 6-phosphate + H+  (cytosol)
   Genes: Flj22761_AT1 or Hk2_AT1 or Hk1_AT1 or Hk1_AT4 or Hk3_AT1 or Hk1_AT5 or Hk1_AT3 or Hk1_AT2

Genes: Fbp2_AT1, Pfkfb3_AT1, Pfkfb4_AT1, Pfkfb1_AT1, Pfkfb2_AT1, Fbp1_AT1, Flj22761_AT1, Hk1_AT5, Hk1_AT4, Hk1_AT1, Hk1_AT3, Hk1_AT2, Hk3_AT1, Hk2_AT1, Mpi_AT1, Pgm2, Pmm2_AT1, fba__S, fba__d_AT1, Akr1a1_AT2, Akr7a2_AT1, Akr1a1_AT1, Akr1b1_AT1